Pathway: Biosynthesis of secondary metabolites - Yersinia enterocolitica WA (part 3 of 3)
KEGG pathway yew01110
Organism: Yersinia enterocolitica WA (Prokaryotes > Bacteria > Enterobacteria > Yersinia)
The steps and any description are KEGG's general ones. This genome's genes are matched to them by orthology.

## Further reactions
- 1,2-Diacyl-sn-glycerol <=> Phosphatidate. ATP + 1,2-Diacyl-sn-glycerol <=> ADP + Phosphatidate (R02240, EC 2.7.1.107). Catalysed by diacylglycerol kinase (ATP): dgkA (CH47_3878).
- Phosphatidylcholine <=> (9Z,12Z,15Z)-Octadecatrienoic acid. Phosphatidylcholine + H2O <=> 1-Acyl-sn-glycero-3-phosphocholine + (9Z,12Z,15Z)-Octadecatrienoic acid (R07859, EC 3.1.1.4). Catalysed by phospholipase A1/A2: pldA (CH47_3280).
- Phosphatidylcholine <=> (9Z,12Z,15Z)-Octadecatrienoic acid. Phosphatidylcholine + H2O <=> 2-Acyl-sn-glycero-3-phosphocholine + (9Z,12Z,15Z)-Octadecatrienoic acid (R07860, EC 3.1.1.32). Catalysed by phospholipase A1/A2: pldA.
- ADP <=> ATP. ATP + NDP <=> ADP + Nucleoside triphosphate (R00331, EC 2.7.4.6). Catalysed by nucleoside-diphosphate kinase: ndk (CH47_484).
- L-Glutamate 5-semialdehyde <=> L-Glutamyl 5-phosphate. L-Glutamate 5-semialdehyde + Orthophosphate + NADP+ <=> L-Glutamyl 5-phosphate + NADPH + H+ (R03313, EC 1.2.1.41). Catalysed by glutamate-5-semialdehyde dehydrogenase: proA (CH47_2570).
- N-Acetyl-L-glutamate 5-semialdehyde <=> N-Acetyl-L-glutamate 5-phosphate. N-Acetyl-L-glutamate 5-semialdehyde + Orthophosphate + NADP+ <=> N-Acetyl-L-glutamate 5-phosphate + NADPH + H+ (R03443, EC 1.2.1.38). Catalysed by N-acetyl-gamma-glutamyl-phosphate reductase: argC (CH47_3378).
- L-Ornithine <=> Putrescine. L-Ornithine <=> Putrescine + CO2 (R00670, EC 4.1.1.17). Catalysed by ornithine decarboxylase: speC (CH47_105), CH47_3018, CH47_90.
- S-Adenosylmethioninamine + Putrescine <=> Spermidine. S-Adenosylmethioninamine + Putrescine <=> 5'-Methylthioadenosine + Spermidine (R01920, EC 2.5.1.16). Catalysed by spermidine synthase: speE (CH47_2775).
- sn-Glycerol 3-phosphate <=> Glycerone phosphate. sn-Glycerol 3-phosphate + NAD+ <=> Glycerone phosphate + NADH + H+ (R00842, EC 1.1.1.94). Catalysed by glycerol-3-phosphate dehydrogenase (NAD(P)+): CH47_3415.
- sn-Glycerol 3-phosphate <=> Glycerone phosphate. sn-Glycerol 3-phosphate + NADP+ <=> Glycerone phosphate + NADPH + H+ (R00844, EC 1.1.1.94). Catalysed by glycerol-3-phosphate dehydrogenase (NAD(P)+): CH47_3415.
- sn-Glycerol 3-phosphate <=> Glycerone phosphate. sn-Glycerol 3-phosphate + FAD <=> Glycerone phosphate + FADH2 (R00848, EC 1.1.5.3). Catalysed by glycerol-3-phosphate dehydrogenase: glpA (CH47_3272), glpD (CH47_3724); glycerol-3-phosphate dehydrogenase subunit B: glpB (CH47_3271); glycerol-3-phosphate dehydrogenase subunit C: glpC (CH47_3270).
- sn-Glycerol 3-phosphate <=> 1-Acyl-sn-glycerol 3-phosphate. sn-Glycerol 3-phosphate + Acyl-CoA <=> 1-Acyl-sn-glycerol 3-phosphate + CoA (R00851, EC 2.3.1.15). Catalysed by glycerol-3-phosphate O-acyltransferase: plsB (CH47_3877).
- sn-Glycerol 3-phosphate <=> 1-Acyl-sn-glycerol 3-phosphate. Acyl phosphate + sn-Glycerol 3-phosphate <=> 1-Acyl-sn-glycerol 3-phosphate + Orthophosphate (R12241, EC 2.3.1.275). Catalysed by acyl phosphate:glycerol-3-phosphate acyltransferase: plsY (CH47_4120).
- D-Ribulose 5-phosphate <=> D-Xylulose 5-phosphate (R01529, EC 5.1.3.1). Catalysed by ribulose-phosphate 3-epimerase: rpe (CH47_3761).
- 2-Polyprenyl-6-methoxyphenol <=> 2-Polyprenyl-6-methoxy-1,4-benzoquinone. 2-Polyprenyl-6-methoxyphenol + Oxygen <=> 2-Polyprenyl-6-methoxy-1,4-benzoquinone + H2O (R08773, EC 1.14.13.-). Catalysed by 2-octaprenyl-6-methoxyphenol hydroxylase: ubiH.
- 2-Polyprenyl-6-methoxy-1,4-benzoquinone <=> 2-Polyprenyl-3-methyl-6-methoxy-1,4-benzoquinone. 2-Polyprenyl-6-methoxy-1,4-benzoquinone + S-Adenosyl-L-methionine <=> 2-Polyprenyl-3-methyl-6-methoxy-1,4-benzoquinone + S-Adenosyl-L-homocysteine (R08774). Catalysed by demethylmenaquinone methyltransferase / 2-methoxy-6-polyprenyl-1,4-benzoquinol methylase: ubiE.
- 2-Polyprenyl-3-methyl-6-methoxy-1,4-benzoquinone <=> 2-Polyprenyl-3-methyl-5-hydroxy-6-methoxy-1,4-benzoquinone. 2-Polyprenyl-3-methyl-6-methoxy-1,4-benzoquinone + Reduced acceptor + Oxygen <=> 2-Polyprenyl-3-methyl-5-hydroxy-6-methoxy-1,4-benzoquinone + Acceptor + H2O (R08775, EC 1.14.13.-). Catalysed by 3-demethoxyubiquinol 3-hydroxylase: ubiF.
- D-Fructose 6-phosphate <=> D-Fructose 1,6-bisphosphate. ATP + D-Fructose 6-phosphate <=> ADP + D-Fructose 1,6-bisphosphate (R00756, EC 2.7.1.11). Catalysed by 6-phosphofructokinase 1: pfkA (CH47_3407).
- D-Fructose 1,6-bisphosphate <=> Glycerone phosphate + D-Glyceraldehyde 3-phosphate (R01068, EC 4.1.2.13). Catalysed by fructose-bisphosphate aldolase, class II: fbaA (CH47_145).
- D-Glyceraldehyde 3-phosphate <=> Glycerone phosphate (R01015, EC 5.3.1.1). Catalysed by triosephosphate isomerase (TIM): tpiA (CH47_3405).
- D-Glyceraldehyde 3-phosphate <=> 3-Phospho-D-glyceroyl phosphate. D-Glyceraldehyde 3-phosphate + Orthophosphate + NAD+ <=> 3-Phospho-D-glyceroyl phosphate + NADH + H+ (R01061, EC 1.2.1.12). Catalysed by glyceraldehyde 3-phosphate dehydrogenase (phosphorylating): gap (CH47_1692).
- D-Glyceraldehyde 3-phosphate + D-Fructose 6-phosphate <=> D-Erythrose 4-phosphate + D-Xylulose 5-phosphate. D-Fructose 6-phosphate + D-Glyceraldehyde 3-phosphate <=> D-Erythrose 4-phosphate + D-Xylulose 5-phosphate (R01067, EC 2.2.1.1). Catalysed by transketolase: tkt (CH47_136), CH47_2663, CH47_2664.
- D-Glyceraldehyde 3-phosphate + Sedoheptulose 7-phosphate <=> D-Xylulose 5-phosphate + D-Ribose 5-phosphate. Sedoheptulose 7-phosphate + D-Glyceraldehyde 3-phosphate <=> D-Ribose 5-phosphate + D-Xylulose 5-phosphate (R01641, EC 2.2.1.1). Catalysed by transketolase: tkt, CH47_2663, CH47_2664.
- D-Ribose 5-phosphate <=> 5-Phospho-alpha-D-ribose 1-diphosphate. ATP + D-Ribose 5-phosphate <=> AMP + 5-Phospho-alpha-D-ribose 1-diphosphate (R01049, EC 2.7.6.1). Catalysed by ribose-phosphate pyrophosphokinase: prs (CH47_1786).
- D-Ribose 5-phosphate <=> D-Ribulose 5-phosphate (R01056, EC 5.3.1.6). Catalysed by ribose 5-phosphate isomerase A: rpiA (CH47_150).
- D-Glyceraldehyde 3-phosphate + Sedoheptulose 7-phosphate <=> D-Erythrose 4-phosphate + D-Fructose 6-phosphate. Sedoheptulose 7-phosphate + D-Glyceraldehyde 3-phosphate <=> D-Erythrose 4-phosphate + D-Fructose 6-phosphate (R08575, EC 2.2.1.2). Catalysed by transaldolase: tal (CH47_2876).
- D-Fructose 6-phosphate <=> D-Fructose 1,6-bisphosphate. D-Fructose 1,6-bisphosphate + H2O <=> D-Fructose 6-phosphate + Orthophosphate (R00762, EC 3.1.3.11). Catalysed by fructose-1,6-bisphosphatase II: glpX (CH47_3400); fructose-1,6-bisphosphatase I: fbp (CH47_3065).
- 2-Oxoadipate <=> Glutaryl-CoA. 2-Oxoadipate + CoA + NAD+ <=> Glutaryl-CoA + CO2 + NADH + H+ (R01933, EC 1.2.1.-). Catalysed by dihydrolipoyl dehydrogenase: lpdA, CH47_3366; 2-oxoglutarate dehydrogenase E2 component (dihydrolipoamide succinyltransferase): sucB.
- Indole <=> L-Tryptophan. L-Serine + Indole <=> L-Tryptophan + H2O (R00674, EC 4.2.1.20). Catalysed by tryptophan synthase alpha chain: trpA; tryptophan synthase beta chain: trpB.
- S-Adenosyl-L-methionine <=> S-Adenosylmethioninamine. S-Adenosyl-L-methionine + H+ <=> S-Adenosylmethioninamine + CO2 (R00178, EC 4.1.1.50). Catalysed by S-adenosylmethionine decarboxylase: speD (CH47_2776).
- L-Arginine <=> L-Citrulline. L-Arginine + H2O <=> L-Citrulline + Ammonia (R00552, EC 3.5.3.6). Catalysed by arginine deiminase: arcA (CH47_2942).
- L-Arginine <=> Agmatine. L-Arginine <=> Agmatine + CO2 (R00566, EC 4.1.1.19). Catalysed by arginine decarboxylase: speA (CH47_133).
- Agmatine <=> N-Carbamoylputrescine. Agmatine + H2O <=> N-Carbamoylputrescine + Ammonia (R01416, EC 3.5.3.12). Catalysed by agmatine deiminase: aguA (CH47_121).
- Prephenate <=> 3-(4-Hydroxyphenyl)pyruvate. Prephenate + NAD+ <=> 3-(4-Hydroxyphenyl)pyruvate + CO2 + NADH + H+ (R01728, EC 1.3.1.12). Catalysed by chorismate mutase / prephenate dehydrogenase: tyrA.
- Isocitrate <=> Oxalosuccinate. Isocitrate + NADP+ <=> Oxalosuccinate + NADPH + H+ (R01899, EC 1.1.1.42). Catalysed by isocitrate dehydrogenase: icd (CH47_1122).
- Oxalosuccinate <=> 2-Oxoglutarate. Oxalosuccinate <=> 2-Oxoglutarate + CO2 (R00268, EC 1.1.1.42). Catalysed by isocitrate dehydrogenase: icd.
- (S)-Malate <=> Fumarate. (S)-Malate <=> Fumarate + H2O (R01082, EC 4.2.1.2). Catalysed by fumarate hydratase, class I: fumA (CH47_2671), fumB (CH47_3695); fumarate hydratase, class II: fumC (CH47_1452).
- D-Glucose 1-phosphate <=> alpha-D-Glucose 6-phosphate (R00959, EC 5.4.2.2). Catalysed by phosphoglucomutase: pgm (CH47_2328).
- alpha-D-Glucose 6-phosphate <=> beta-D-Glucose 6-phosphate (R02739, EC 5.1.3.15, 5.3.1.9). Catalysed by glucose-6-phosphate 1-epimerase: CH47_1695; glucose-6-phosphate isomerase: pgi (CH47_3866).
- beta-D-Glucose 6-phosphate <=> D-Glucono-1,5-lactone 6-phosphate. beta-D-Glucose 6-phosphate + NADP+ <=> D-Glucono-1,5-lactone 6-phosphate + NADPH + H+ (R02736, EC 1.1.1.363, 1.1.1.49). Catalysed by glucose-6-phosphate 1-dehydrogenase: zwf (CH47_1736).
- D-Glucono-1,5-lactone 6-phosphate <=> 6-Phospho-D-gluconate. D-Glucono-1,5-lactone 6-phosphate + H2O <=> 6-Phospho-D-gluconate (R02035, EC 3.1.1.31). Catalysed by 6-phosphogluconolactonase: CH47_2263, CH47_4015.
- 6-Phospho-D-gluconate <=> D-Ribulose 5-phosphate. 6-Phospho-D-gluconate + NADP+ <=> D-Ribulose 5-phosphate + CO2 + NADPH + H+ (R01528, EC 1.1.1.44). Catalysed by 6-phosphogluconate dehydrogenase: gnd (CH47_2124).
- 6-Phospho-D-gluconate <=> D-Ribulose 5-phosphate. 6-Phospho-D-gluconate + NAD+ <=> D-Ribulose 5-phosphate + CO2 + NADH + H+ (R10221, EC 1.1.1.343). Catalysed by 6-phosphogluconate dehydrogenase: gnd.
- beta-D-Glucose 6-phosphate <=> D-Glucono-1,5-lactone 6-phosphate. beta-D-Glucose 6-phosphate + NAD+ <=> D-Glucono-1,5-lactone 6-phosphate + NADH + H+ (R10907, EC 1.1.1.363). Catalysed by glucose-6-phosphate 1-dehydrogenase: zwf.
- alpha-D-Glucose 6-phosphate <=> beta-D-Fructose 6-phosphate (R02740, EC 5.3.1.9). Catalysed by glucose-6-phosphate isomerase: pgi.
- alpha-D-Glucose 6-phosphate <=> D-Fructose 6-phosphate (R13199, EC 5.3.1.9). Catalysed by glucose-6-phosphate isomerase: pgi.
- D-Glucose 1-phosphate <=> D-Glucose 6-phosphate (R08639, EC 5.4.2.2). Catalysed by phosphoglucomutase: pgm.
- D-Glucose 6-phosphate <=> D-Glucose. ATP + D-Glucose <=> ADP + D-Glucose 6-phosphate (R00299, EC 2.7.1.2). Catalysed by glucokinase: glk (CH47_626).
- D-Glucose <=> D-Glucono-1,5-lactone. D-Glucose + Quinone <=> D-Glucono-1,5-lactone + Hydroquinone (R00305, EC 1.1.5.9). Catalysed by glucose dehydrogenase: CH47_501.
- D-Gluconic acid <=> 6-Phospho-D-gluconate. ATP + D-Gluconic acid <=> ADP + 6-Phospho-D-gluconate (R01737, EC 2.7.1.12). Catalysed by gluconokinase: CH47_3712, CH47_780.
- D-Glucose 6-phosphate <=> D-Fructose 6-phosphate (R00771, EC 5.3.1.9). Catalysed by glucose-6-phosphate isomerase: pgi.
- 1D-myo-Inositol 3-phosphate <=> myo-Inositol. 1D-myo-Inositol 3-phosphate + H2O <=> myo-Inositol + Orthophosphate (R01187, EC 3.1.3.25). Catalysed by myo-inositol-1(or 4)-monophosphatase: CH47_1490, suhB (CH47_469).
- myo-Inositol <=> 2,4,6/3,5-Pentahydroxycyclohexanone. myo-Inositol + NAD+ <=> 2,4,6/3,5-Pentahydroxycyclohexanone + NADH + H+ (R01183, EC 1.1.1.18). Catalysed by myo-inositol 2-dehydrogenase / D-chiro-inositol 1-dehydrogenase: CH47_3706.
- Starch <=> D-Glucose 1-phosphate. Starch + Orthophosphate <=> Amylose + D-Glucose 1-phosphate (R02111, EC 2.4.1.1). Catalysed by glycogen phosphorylase: glgP (CH47_3723), malP (CH47_3740); 4-alpha-glucanotransferase: malQ (CH47_3739).
- Starch <=> Maltose + Dextrin. Starch <=> Dextrin + Maltose (R02112, EC 3.2.1.1). Catalysed by alpha-amylase: CH47_1400, malS (CH47_3568).
- Maltodextrin <=> Maltose. Maltodextrin + H2O <=> Maltose (R11262, EC 3.2.1.1). Catalysed by alpha-amylase: CH47_1400, malS.
- L-Homoserine <=> O-Succinyl-L-homoserine. Succinyl-CoA + L-Homoserine <=> CoA + O-Succinyl-L-homoserine (R01777, EC 2.3.1.46). Catalysed by homoserine O-succinyltransferase/O-acetyltransferase: metA (CH47_3858).
- O-Succinyl-L-homoserine <=> Succinate + L-Cystathionine. O-Succinyl-L-homoserine + L-Cysteine <=> L-Cystathionine + Succinate (R03260, EC 2.5.1.48). Catalysed by cystathionine gamma-synthase: metB (CH47_3387).
- Succinate <=> Succinyl-CoA. ATP + Succinate + CoA <=> ADP + Orthophosphate + Succinyl-CoA (R00405, EC 6.2.1.5). Catalysed by succinyl-CoA synthetase alpha subunit: sucD (CH47_2301); succinyl-CoA synthetase beta subunit: sucC (CH47_2302).
- Succinate <=> Fumarate. Quinone + Succinate <=> Hydroquinone + Fumarate (R02164, EC 1.3.5.1). Catalysed by succinate dehydrogenase flavoprotein subunit: sdhA (CH47_2306); succinate dehydrogenase iron-sulfur subunit: sdhB (CH47_2305); succinate dehydrogenase cytochrome b subunit: sdhC (CH47_2308); succinate dehydrogenase membrane anchor subunit: sdhD (CH47_2307); succinate dehydrogenase flavoprotein subunit: frdA (CH47_3110); succinate dehydrogenase iron-sulfur subunit: frdB (CH47_3111); succinate dehydrogenase subunit C: frdC (CH47_3112); succinate dehydrogenase subunit D: frdD (CH47_3113).
- L-Threonine <=> Glycine. L-Threonine <=> Glycine + Acetaldehyde (R00751, EC 4.1.2.48). Catalysed by threonine aldolase: ltaE (CH47_954).
- L-Threonine <=> 2-Oxobutanoate. L-Threonine <=> 2-Oxobutanoate + Ammonia (R00996, EC 4.3.1.19). Catalysed by threonine dehydratase: ilvA, CH47_3556.
- Penicillin <=> Penicilloic acid. Penicillin + H2O <=> Penicilloic acid (R06363, EC 3.5.2.6). Catalysed by beta-lactamase class A: bla (CH47_1455).
- Fe-coproporphyrin III <=> Coproporphyrin III. Fe-coproporphyrin III + 2 H+ <=> Coproporphyrin III + Fe2+ (R11329, EC 4.99.1.9). Catalysed by protoporphyrin/coproporphyrin ferrochelatase: hemH.
- Aminofructose 6-phosphate <=> Iminoerythrose 4-phosphate. Aminofructose 6-phosphate + D-Ribose 5-phosphate <=> Iminoerythrose 4-phosphate + Sedoheptulose 7-phosphate (R06590, EC 2.2.1.1). Catalysed by transketolase: tkt, CH47_2663, CH47_2664.
- AMP <=> ADP. ATP + AMP <=> 2 ADP (R00127, EC 2.7.4.3). Catalysed by adenylate kinase: adk (CH47_2464).
- IMP <=> 1-(5'-Phosphoribosyl)-5-formamido-4-imidazolecarboxamide. IMP + H2O <=> 1-(5'-Phosphoribosyl)-5-formamido-4-imidazolecarboxamide (R01127, EC 3.5.4.10). Catalysed by phosphoribosylaminoimidazolecarboxamide formyltransferase / IMP cyclohydrolase: purH (CH47_3174).
- IMP <=> Xanthosine 5'-phosphate. IMP + NAD+ + H2O <=> Xanthosine 5'-phosphate + NADH + H+ (R01130, EC 1.1.1.205). Catalysed by IMP dehydrogenase: guaB (CH47_496).
- Xanthosine 5'-phosphate <=> Xanthine. Xanthosine 5'-phosphate + Diphosphate <=> Xanthine + 5-Phospho-alpha-D-ribose 1-diphosphate (R02142, EC 2.4.2.22, 2.4.2.8). Catalysed by hypoxanthine phosphoribosyltransferase: hpt (CH47_2772); xanthine phosphoribosyltransferase: gpt (CH47_2574).
- Xanthosine 5'-phosphate <=> Xanthosine. Xanthosine 5'-phosphate + H2O <=> Xanthosine + Orthophosphate (R02719, EC 3.1.3.5). Catalysed by 5'-nucleotidase: CH47_2344; 5'/3'-nucleotidase: surE (CH47_2716); 5'-nucleotidase / UDP-sugar diphosphatase: ushA (CH47_2441).
- Xanthosine <=> Xanthine. Xanthosine + Orthophosphate <=> Xanthine + alpha-D-Ribose 1-phosphate (R02297, EC 2.4.2.1). Catalysed by purine-nucleoside phosphorylase: deoD (CH47_2901); purine/pyrimidine-nucleoside phosphorylase: CH47_2555.
- L-Asparagine <=> L-Aspartate. ATP + L-Aspartate + Ammonia <=> AMP + Diphosphate + L-Asparagine (R00483, EC 6.3.1.1). Catalysed by aspartate--ammonia ligase: asnA (CH47_3508).
- L-Asparagine <=> L-Aspartate. L-Asparagine + H2O <=> L-Aspartate + Ammonia (R00485, EC 3.5.1.1). Catalysed by L-asparaginase: ansA (CH47_1688), ansB (CH47_984).
- Sulfate <=> Adenylyl sulfate. ATP + Sulfate <=> Diphosphate + Adenylyl sulfate (R00529, EC 2.7.7.4). Catalysed by sulfate adenylyltransferase subunit 1: cysN (CH47_2723); sulfate adenylyltransferase subunit 2: cysD (CH47_2724).
- L-Asparagine <=> L-Aspartate. ATP + L-Aspartate + L-Glutamine + H2O <=> AMP + Diphosphate + L-Asparagine + L-Glutamate (R00578, EC 6.3.5.4). Catalysed by asparagine synthase (glutamine-hydrolysing): asnB (CH47_2345).
- N-Acetylornithine <=> L-Ornithine. N-Acetylornithine + H2O <=> Acetate + L-Ornithine (R00669, EC 3.5.1.16). Catalysed by acetylornithine deacetylase: argE (CH47_3379).
- Ethanol <=> Acetaldehyde. Ethanol + NADP+ <=> Acetaldehyde + NADPH + H+ (R00746, EC 1.1.1.2). Catalysed by alcohol dehydrogenase (NADP+): CH47_4076.
- Ethanol <=> Acetaldehyde. Ethanol + NAD+ <=> Acetaldehyde + NADH + H+ (R00754, EC 1.1.1.1). Catalysed by S-(hydroxymethyl)glutathione dehydrogenase / alcohol dehydrogenase: CH47_2172; acetaldehyde dehydrogenase / alcohol dehydrogenase: adhE (CH47_1667).
- 5-Phosphoribosylamine <=> 5-Phospho-alpha-D-ribose 1-diphosphate. 5-Phosphoribosylamine + Diphosphate + L-Glutamate <=> L-Glutamine + 5-Phospho-alpha-D-ribose 1-diphosphate + H2O (R01072, EC 2.4.2.14). Catalysed by amidophosphoribosyltransferase: purF (CH47_733).
- L-Leucine <=> 4-Methyl-2-oxopentanoate. L-Leucine + 2-Oxoglutarate <=> 4-Methyl-2-oxopentanoate + L-Glutamate (R01090, EC 2.6.1.42). Catalysed by branched-chain amino acid aminotransferase: ilvE.
- Butanoyl-CoA <=> Crotonoyl-CoA. Butanoyl-CoA + NAD+ <=> Crotonoyl-CoA + NADH + H+ (R01171, EC 1.3.1.44). Catalysed by enoyl-[acyl-carrier protein] reductase / trans-2-enoyl-CoA reductase (NAD+): CH47_3544.
- alpha-D-Glucose <=> beta-D-Glucose (R01602, EC 5.1.3.3). Catalysed by aldose 1-epimerase: galM (CH47_2275).
- beta-D-Glucose <=> beta-D-Glucose 6-phosphate. ATP + beta-D-Glucose <=> ADP + beta-D-Glucose 6-phosphate (R01600, EC 2.7.1.2). Catalysed by glucokinase: glk.
- Apo-[acyl-carrier protein] <=> Acyl-carrier protein. CoA + Apo-[acyl-carrier protein] <=> Adenosine 3',5'-bisphosphate + Acyl-carrier protein (R01625, EC 2.7.8.7). Catalysed by holo-[acyl-carrier protein] synthase: acpS (CH47_436); enterobactin synthetase component D / holo-[acyl-carrier protein] synthase: CH47_1987.
- alpha-D-Glucose <=> alpha-D-Glucose 6-phosphate. ATP + alpha-D-Glucose <=> ADP + alpha-D-Glucose 6-phosphate (R01786, EC 2.7.1.2). Catalysed by glucokinase: glk.
- (S)-3-Hydroxybutanoyl-CoA <=> Acetoacetyl-CoA. (S)-3-Hydroxybutanoyl-CoA + NAD+ <=> Acetoacetyl-CoA + NADH + H+ (R01975, EC 1.1.1.35). Catalysed by 3-hydroxyacyl-CoA dehydrogenase / enoyl-CoA hydratase / 3-hydroxybutyryl-CoA epimerase: fadJ (CH47_694); 3-hydroxyacyl-CoA dehydrogenase / enoyl-CoA hydratase / 3-hydroxybutyryl-CoA epimerase / enoyl-CoA isomerase: fadB (CH47_3217).
- N-Acetylornithine <=> N-Acetyl-L-glutamate 5-semialdehyde. N-Acetylornithine + 2-Oxoglutarate <=> N-Acetyl-L-glutamate 5-semialdehyde + L-Glutamate (R02283, EC 2.6.1.11). Catalysed by acetylornithine/N-succinyldiaminopimelate aminotransferase: argD (CH47_3775).
- (S)-3-Hydroxybutanoyl-CoA <=> Crotonoyl-CoA. (S)-3-Hydroxybutanoyl-CoA <=> Crotonoyl-CoA + H2O (R03026, EC 4.2.1.17). Catalysed by 3-hydroxyacyl-CoA dehydrogenase / enoyl-CoA hydratase / 3-hydroxybutyryl-CoA epimerase: fadJ; 3-hydroxyacyl-CoA dehydrogenase / enoyl-CoA hydratase / 3-hydroxybutyryl-CoA epimerase / enoyl-CoA isomerase: fadB.
- 5-Phosphoribosylamine <=> 5'-Phosphoribosylglycinamide. ATP + 5-Phosphoribosylamine + Glycine <=> ADP + Orthophosphate + 5'-Phosphoribosylglycinamide (R04144, EC 6.3.4.13). Catalysed by phosphoribosylamine---glycine ligase: purD (CH47_3175).
- 5'-Phosphoribosylglycinamide <=> 5'-Phosphoribosyl-N-formylglycinamide. 10-Formyltetrahydrofolate + 5'-Phosphoribosylglycinamide <=> Tetrahydrofolate + 5'-Phosphoribosyl-N-formylglycinamide (R04325, EC 2.1.2.2). Catalysed by phosphoribosylglycinamide formyltransferase 1: purN (CH47_542).
- 5'-Phosphoribosyl-N-formylglycinamide <=> 2-(Formamido)-N1-(5'-phosphoribosyl)acetamidine. ATP + 5'-Phosphoribosyl-N-formylglycinamide + L-Glutamine + H2O <=> ADP + Orthophosphate + 2-(Formamido)-N1-(5'-phosphoribosyl)acetamidine + L-Glutamate (R04463, EC 6.3.5.3). Catalysed by phosphoribosylformylglycinamidine synthase: purL (CH47_447).
- 2-(Formamido)-N1-(5'-phosphoribosyl)acetamidine <=> Aminoimidazole ribotide. ATP + 2-(Formamido)-N1-(5'-phosphoribosyl)acetamidine <=> ADP + Orthophosphate + Aminoimidazole ribotide (R04208, EC 6.3.3.1). Catalysed by phosphoribosylformylglycinamidine cyclo-ligase: purM (CH47_543).
- Aminoimidazole ribotide <=> 5-Carboxyamino-1-(5-phospho-D-ribosyl)imidazole. ATP + Aminoimidazole ribotide + HCO3- <=> ADP + Orthophosphate + 5-Carboxyamino-1-(5-phospho-D-ribosyl)imidazole (R07404, EC 6.3.4.18). Catalysed by 5-(carboxyamino)imidazole ribonucleotide synthase: purK (CH47_2428).
- 5-Carboxyamino-1-(5-phospho-D-ribosyl)imidazole <=> 1-(5-Phospho-D-ribosyl)-5-amino-4-imidazolecarboxylate (R07405, EC 5.4.99.18). Catalysed by 5-(carboxyamino)imidazole ribonucleotide mutase: purE (CH47_2427).
- 1-(5-Phospho-D-ribosyl)-5-amino-4-imidazolecarboxylate <=> 1-(5'-Phosphoribosyl)-5-amino-4-(N-succinocarboxamide)-imidazole. ATP + 1-(5-Phospho-D-ribosyl)-5-amino-4-imidazolecarboxylate + L-Aspartate <=> ADP + Orthophosphate + 1-(5'-Phosphoribosyl)-5-amino-4-(N-succinocarboxamide)-imidazole (R04591, EC 6.3.2.6). Catalysed by phosphoribosylaminoimidazole-succinocarboxamide synthase: purC (CH47_554).
- 1-(5'-Phosphoribosyl)-5-amino-4-(N-succinocarboxamide)-imidazole <=> 1-(5'-Phosphoribosyl)-5-amino-4-imidazolecarboxamide. 1-(5'-Phosphoribosyl)-5-amino-4-(N-succinocarboxamide)-imidazole <=> Fumarate + 1-(5'-Phosphoribosyl)-5-amino-4-imidazolecarboxamide (R04559, EC 4.3.2.2). Catalysed by adenylosuccinate lyase: purB (CH47_1117).
- 1-(5'-Phosphoribosyl)-5-amino-4-imidazolecarboxamide <=> 1-(5'-Phosphoribosyl)-5-formamido-4-imidazolecarboxamide. 10-Formyltetrahydrofolate + 1-(5'-Phosphoribosyl)-5-amino-4-imidazolecarboxamide <=> Tetrahydrofolate + 1-(5'-Phosphoribosyl)-5-formamido-4-imidazolecarboxamide (R04560, EC 2.1.2.3). Catalysed by phosphoribosylaminoimidazolecarboxamide formyltransferase / IMP cyclohydrolase: purH.
- 5'-Phosphoribosylglycinamide <=> 5'-Phosphoribosyl-N-formylglycinamide. Formate + ATP + 5'-Phosphoribosylglycinamide <=> ADP + Orthophosphate + 5'-Phosphoribosyl-N-formylglycinamide (R06974, EC 6.3.1.21). Catalysed by phosphoribosylglycinamide formyltransferase 2: purT (CH47_1182).
- (2S,3S)-3-Hydroxy-2-methylbutanoyl-CoA <=> 2-Methylacetoacetyl-CoA. (2S,3S)-3-Hydroxy-2-methylbutanoyl-CoA + NAD+ <=> 2-Methylacetoacetyl-CoA + NADH + H+ (R04203, EC 1.1.1.35). Catalysed by 3-hydroxyacyl-CoA dehydrogenase / enoyl-CoA hydratase / 3-hydroxybutyryl-CoA epimerase: fadJ; 3-hydroxyacyl-CoA dehydrogenase / enoyl-CoA hydratase / 3-hydroxybutyryl-CoA epimerase / enoyl-CoA isomerase: fadB.
- (2S,3S)-3-Hydroxy-2-methylbutanoyl-CoA <=> 2-Methylbut-2-enoyl-CoA. (2S,3S)-3-Hydroxy-2-methylbutanoyl-CoA <=> 2-Methylbut-2-enoyl-CoA + H2O (R04204, EC 4.2.1.17). Catalysed by 3-hydroxyacyl-CoA dehydrogenase / enoyl-CoA hydratase / 3-hydroxybutyryl-CoA epimerase: fadJ; 3-hydroxyacyl-CoA dehydrogenase / enoyl-CoA hydratase / 3-hydroxybutyryl-CoA epimerase / enoyl-CoA isomerase: fadB.
- 2-Octaprenyl-6-methoxy-1,4-benzoquinone <=> 2-Octaprenyl-3-methyl-6-methoxy-1,4-benzoquinone. 2-Octaprenyl-6-methoxy-1,4-benzoquinone + S-Adenosyl-L-methionine <=> 2-Octaprenyl-3-methyl-6-methoxy-1,4-benzoquinone + S-Adenosyl-L-homocysteine (R04990). Catalysed by demethylmenaquinone methyltransferase / 2-methoxy-6-polyprenyl-1,4-benzoquinol methylase: ubiE.
- 2-Octaprenyl-3-methyl-5-hydroxy-6-methoxy-1,4-benzoquinone <=> Ubiquinone-8. 2-Octaprenyl-3-methyl-5-hydroxy-6-methoxy-1,4-benzoquinone + S-Adenosyl-L-methionine <=> Ubiquinone-8 + S-Adenosyl-L-homocysteine (R05614, EC 2.1.1.64). Catalysed by 2-polyprenyl-6-hydroxyphenyl methylase / 3-demethylubiquinone-9 3-methyltransferase: ubiG.
- Links Sinigrin and Sinigrin-6-phosphate. Sinigrin + Protein N(pi)-phospho-L-histidine <=> Sinigrin-6-phosphate + Protein histidine (R13791, EC 2.7.1.-). Catalysed by beta-glucoside PTS system EIICBA component: CH47_1536, CH47_833.
- UDP-glucose <=> D-Glucose 1-phosphate. UTP + D-Glucose 1-phosphate <=> Diphosphate + UDP-glucose (R00289, EC 2.7.7.9). Catalysed by UTP--glucose-1-phosphate uridylyltransferase: galU (CH47_2128), galU (CH47_2129).
- D-Fructose <=> D-Fructose 6-phosphate. ATP + D-Fructose <=> ADP + D-Fructose 6-phosphate (R00760, EC 2.7.1.4). Catalysed by fructokinase: CH47_2553, CH47_2922, CH47_3625.
- Sucrose <=> D-Fructose. Sucrose + H2O <=> D-Fructose + D-Glucose (R00801, EC 3.2.1.20, 3.2.1.26). Catalysed by alpha-glucosidase: CH47_186, CH47_2545; beta-fructofuranosidase: scrB (CH47_2925).
- Enzyme N6-(dihydrolipoyl)lysine + NAD+ <=> Enzyme N6-(lipoyl)lysine + NADH + H+ (R07618, EC 1.8.1.4). Catalysed by dihydrolipoyl dehydrogenase: lpdA, CH47_3366.
- Sinigrin-6-phosphate + H2O <=> Allyl isothiocyanate + Sulfate + D-Glucose 6-phosphate (R13792, EC 3.2.1.86). Catalysed by 6-phospho-beta-glucosidase: bglH (CH47_1535), CH47_3632, CH47_372, CH47_660, CH47_710, CH47_834.

## Other genes on the map
- glpE (CH47_3742): thiosulfate sulfurtransferase glpE [K02439; EC 2.8.1.1]
- plsX (CH47_1081): fatty acid/phospholipid synthesis protein PlsX [K03621; EC 2.3.1.274]
- aguB (CH47_122): N-carbamoylputrescine amidase [K12251; EC 3.5.1.53]
- CH47_3022: hypothetical protein [K24843]

## Modules complete in this genome
- Valine/isoleucine biosynthesis, pyruvate => valine / 2-oxobutanoate => isoleucine (M00019)
- Cysteine biosynthesis, serine => cysteine (M00021)
- Shikimate pathway, phosphoenolpyruvate + erythrose-4P => chorismate (M00022)
- Tryptophan biosynthesis, chorismate => tryptophan (M00023)
- Phenylalanine biosynthesis, chorismate => phenylpyruvate => phenylalanine (M00024)
- Riboflavin biosynthesis, plants and bacteria, GTP => riboflavin/FMN/FAD (M00125)
- Histidine biosynthesis, PRPP => histidine (M00026)
- Glyoxylate cycle (M00012)
- Menaquinone biosynthesis, chorismate (+ polyprenyl-PP) => menaquinol (M00116)
- Ubiquinone biosynthesis, prokaryotes, chorismate (+ polyprenyl-PP) => ubiquinol (M00117)
- Pantothenate biosynthesis, valine/L-aspartate => pantothenate (M00119)
- Threonine biosynthesis, aspartate => homoserine => threonine (M00018)
- Heme biosynthesis, plants and bacteria, glutamate => heme (M00121)
- Leucine biosynthesis, 2-oxoisovalerate => 2-oxoisocaproate (M00432)
- Siroheme biosynthesis, glutamyl-tRNA => siroheme (M00846)
- Ubiquinone biosynthesis, O2-independent, prokaryotes, chorismate (+ polyprenyl-PP) => ubiquinol (M00989)

## Related pathways
- Glycolysis / Gluconeogenesis; Citrate cycle (TCA cycle); Pentose phosphate pathway; Ascorbate and aldarate metabolism; Ubiquinone and other terpenoid-quinone biosynthesis; Arginine biosynthesis; Purine metabolism; Alanine, aspartate and glutamate metabolism; Glycine, serine and threonine metabolism; Monobactam biosynthesis; Cysteine and methionine metabolism; Valine, leucine and isoleucine degradation; Valine, leucine and isoleucine biosynthesis; Lysine biosynthesis; Carbapenem biosynthesis; Histidine metabolism; Tryptophan metabolism; Phenylalanine, tyrosine and tryptophan biosynthesis; Novobiocin biosynthesis; Phosphonate and phosphinate metabolism; Cyanoamino acid metabolism; Starch and sucrose metabolism; Streptomycin biosynthesis; Polyketide sugar unit biosynthesis; Acarbose and validamycin biosynthesis; Glycerophospholipid metabolism; alpha-Linolenic acid metabolism; Glyoxylate and dicarboxylate metabolism; Butanoate metabolism; Riboflavin metabolism; Pantothenate and CoA biosynthesis; Porphyrin metabolism; Terpenoid backbone biosynthesis; Biosynthesis of various plant secondary metabolites; Biosynthesis of siderophore group nonribosomal peptides
